Pathway: Selenocompound metabolism - Streptococcus equi subsp. zooepidemicus MGCS10565
KEGG pathway sez00450
Organism: Streptococcus equi subsp. zooepidemicus MGCS10565 (Prokaryotes > Bacteria > Bacilli > Streptococcus)
Genes are placed on KEGG's reference pathway by orthology. The organism may not use every step.
Class: Metabolism > Metabolism of other amino acids

Reactions
* L-Selenocysteine => L-Alanine + Hydrogen selenide. L-Selenocysteine + Reduced acceptor <=> Hydrogen selenide + L-Alanine + Acceptor (R03599, EC 4.4.1.16). Catalysed by cysteine desulfurase / selenocysteine lyase: sufS (Sez_1703).
* L-Selenomethionine => Selenomethionyl-tRNA(Met). ATP + L-Selenomethionine + tRNA(Met) <=> AMP + Diphosphate + Selenomethionyl-tRNA(Met) (R04773, EC 6.1.1.10). Catalysed by methionyl-tRNA synthetase: metG (Sez_0516).
* Selenite => Hydrogen selenide. Hydrogen selenide + 3 NADP+ + 3 H2O <=> Selenite + 3 NADPH + 5 H+ (R03596, EC 1.8.1.9). Catalysed by thioredoxin reductase (NADPH): trxB (Sez_1577).
* Methylselenic acid => Methaneselenol. 2 NADPH + 2 H+ + Methylselenic acid <=> 2 NADP+ + 2 H2O + Methaneselenol (R09372, EC 1.8.1.9). Catalysed by thioredoxin reductase (NADPH): trxB.
